lane821s003038_bin.1.o (franciscozorrilla/soil_auxo), a genome-scale metabolic model of an organism or community that the file does not name: subsystems with one or two reactions
The model file names no subsystems; reactions are grouped by the subsystem or pathway that their identifiers have in BiGG, VMH, KEGG or MetaCyc, so a group may be only a fragment of its pathway.

Ubiquinone and other terpenoid-quinone biosynthesis
1. 2 succinyl 6 hydroxy 2 4 cyclohexadiene 1 carboxylate synthase, EC 2.2.1.9, 2.5.1.64, 4.1.1.71, 4.1.3.-, 4.2.99.20
   2-Oxoglutarate + H+ + Isochorismate ⇌ 2-Succinyl-6-hydroxy-2,4-cyclohexadiene-1-carboxylate + CO2 + Pyruvate  (cytosol)
   Genes: k141_409_flag_0_multi_1622_5406_len_84887_3

Complex Alcohol Metabolism
1. 3 Methyl 2 oxopentanoate decarboxylase, EC 4.1.1.72
   (S)-3-Methyl-2-oxopentanoate + H+ → 2 methylbutyraldehyde + CO2  (cytosol)
   Genes: k141_199_flag_0_multi_1701_0134_len_80541_30

Benzoate degradation
1. 3-oxoadipyl-CoA thiolase, EC 2.3.1.16, 2.3.1.174
   CoA + 3-Oxoadipyl-CoA → Acetyl-CoA + Succinyl-CoA  (cytosol)
   Genes: k141_287_flag_0_multi_1697_8421_len_129142_23 or k141_312_flag_0_multi_1770_2615_len_149689_122

Urea cycle and metabolism of amino groups
1. 4-Aminobutyraldehyde:NAD+ oxidoreductase, EC 1.2.1.3
   4-Aminobutanal + H2O + NADP+ ⇌ 4-Aminobutanoate + 2 H+ + NADPH  (cytosol)

Transport, ABC system
1. L oxoproline transport via ABC system
   5-Oxoproline [periplasm] + ATP [cytosol] + H2O [cytosol] → 5-Oxoproline [cytosol] + ADP [cytosol] + H+ [cytosol] + Phosphate [cytosol]
2. Pentanesulfonate transport via ABC system  periplasm
   ATP [cytosol] + H2O [cytosol] + Pentanesulfonate [periplasm] → ADP [cytosol] + H+ [cytosol] + Pentanesulfonate [cytosol] + Phosphate [cytosol]

Fructose and mannose metabolism
1. A6PAG
   ATP + D-Galactose → ADP + D-Galactose 6-phosphate + H+  (cytosol)
2. D Fructose 1 phosphate D glyceraldehyde 3 phosphate lyase, EC 4.1.2.13
   D-Fructose 1-phosphate ⇌ Dihydroxyacetone phosphate + D-Glyceraldehyde  (cytosol)
   Genes: k141_180_flag_0_multi_1772_8822_len_38210_13 or k141_201_flag_0_multi_1844_3512_len_431985_333

Aminosugars metabolism
1. Phosphoacetylglucosamine mutase, EC 5.4.2.3
   N-Acetyl-D-glucosamine 6-phosphate ⇌ N-Acetyl-D-glucosamine 1-phosphate  (cytosol)

Alternate Carbon, Butanediol Metabolism
1. Acetoin dehydrogenase
   R Acetoin + CoA + NAD+ → Acetaldehyde + Acetyl-CoA + H+ + NADH  (cytosol)
   Genes: (k141_360_flag_0_multi_1426_8795_len_142106_66 and k141_360_flag_0_multi_1426_8795_len_142106_67 and k141_360_flag_0_multi_1426_8795_len_142106_68) or (k141_118_flag_0_multi_1246_7054_len_50887_12 and k141_118_flag_0_multi_1246_7054_len_50887_13 and k141_118_flag_0_multi_1246_7054_len_50887_14 and k141_118_flag_0_multi_1246_7054_len_50887_15)

Vitamins & Cofactor Biosynthesis
1. MNXR85327, EC 3.5.1.90
   Adenosyl cobinamide + H2O ⇌ Adenosyl-cobyric acid + 1-Aminopropan-2-ol  (cytosol)

Nucleotides
1. ADPglucose diphosphatase, EC 3.6.1.13, 3.6.1.21, 3.6.1.9
   ADPglucose + H2O → AMP + D-Glucose 1-phosphate + 2 H+  (cytosol)
2. Sulfate adenylyltransferase, EC 2.7.7.4
   ATP + H+ + Sulfate → Adenosine 5'-phosphosulfate + Diphosphate  (cytosol)
   Genes: k141_284_flag_0_multi_1343_7267_len_264416_124

Purine metabolism (De novo)
1. Phosphoribosylaminoimidazole carboxylase  ATP dependent
   5-amino-1-(5-phospho-D-ribosyl)imidazole + ATP + CO2 + H2O → 5-amino-1-(5-phospho-D-ribosyl)imidazole-4-carboxylate + ADP + 2 H+ + Phosphate  (cytosol)
   Genes: k141_26_flag_0_multi_1785_1577_len_63718_61 and k141_26_flag_0_multi_1785_1577_len_63718_62

1 2 Propanediol Catabolism
1. Alcohol dehydrogenase Propanal, EC 1.1.1.1, 1.1.1.2, 1.1.1.202, 1.1.1.21, 1.1.1.51
   H+ + NADH + Propanal ⇌ NAD+ + 1-Propanol  (cytosol)
   Genes: k141_241_flag_0_multi_1404_4439_len_60730_14 or k141_26_flag_0_multi_1785_1577_len_63718_4
2. Methylmalonate-semialdehyde dehydrogenase (propanol), EC 1.2.1.87
   CoA + NAD+ + Propanal → H+ + NADH + Propanoyl-CoA  (cytosol)
   Genes: k141_284_flag_0_multi_1343_7267_len_264416_81

Redox Metabolism
1. Aldehyde dehydrogenase  formaldehyde  NAD, EC 1.2.1.46
   Formaldehyde + H2O + NAD+ → Formate + 2 H+ + NADH  (cytosol)
   Genes: k141_325_flag_0_multi_1538_4822_len_71425_22

Lysine degradation
1. ALDH_1
   H2O + (S)-Methylmalonate semialdehyde + NAD+ ⇌ 2 H+ + Methylmalonate + NADH  (cytosol)

Purine metabolism
1. Allantoin transport in via proton symport
   Allantoin [extracellular space] + H+ [extracellular space] → Allantoin [cytosol] + H+ [cytosol]
   Genes: k141_180_flag_0_multi_1772_8822_len_38210_10 or k141_407_flag_0_multi_1876_0505_len_37680_12
2. Nucleoside diphosphate kinase  ATPIDP, EC 2.7.4.6
   ATP + IDP ⇌ ADP + ITP  (cytosol)
   Genes: k141_330_flag_0_multi_1390_7355_len_126266_65

Phenylalanine, tyrosine and tryptophan biosynthesis
1. Anthranilate synthase 2, EC 4.1.3.27
   Chorismate + Ammonium → Anthranilate + H2O + H+ + Pyruvate  (cytosol)
   Genes: k141_160_flag_0_multi_1425_8903_len_247029_4 and k141_160_flag_0_multi_1425_8903_len_247029_5

ATP-driven transport
1. L-arginine transport via ABC system, EC 3.6.3.21
   L-Arginine [extracellular space] + ATP [cytosol] + H2O [cytosol] → ADP [cytosol] + L-Arginine [cytosol] + H+ [cytosol] + Phosphate [cytosol]
   Genes: k141_164_flag_0_multi_1391_6167_len_222833_55 and k141_164_flag_0_multi_1391_6167_len_222833_56 and k141_164_flag_0_multi_1391_6167_len_222833_57
2. L-threonine transport via ABC system
   ATP [cytosol] + H2O [cytosol] + L-Threonine [extracellular space] → ADP [cytosol] + H+ [cytosol] + Phosphate [cytosol] + L-Threonine [cytosol]
   Genes: k141_105_flag_0_multi_1470_8008_len_227983_69 and k141_105_flag_0_multi_1470_8008_len_227983_75 and k141_105_flag_0_multi_1470_8008_len_227983_76 and k141_105_flag_0_multi_1470_8008_len_227983_77 and k141_105_flag_0_multi_1470_8008_len_227983_78

Nicotinate and nicotinamide metabolism
1. L-aspartate oxidase, EC 1.4.1.21
   L-Aspartate + NAD+ → 2 H+ + Iminoaspartate + NADH  (cytosol)
   Genes: k141_53_flag_0_multi_1291_8251_len_177249_123
2. NAPRTase (rev), EC 2.4.2.11
   H+ + Nicotinate + 5-Phospho-alpha-D-ribose 1-diphosphate ⇌ Nicotinate D-ribonucleotide + Diphosphate  (cytosol)
   Genes: k141_53_flag_0_multi_1291_8251_len_177249_163

ROS Detoxification
1. Catalase, EC 1.11.1.21, 1.11.1.6
   2 Hydrogen peroxide → 2 H2O + O2  (cytosol)
   Genes: k141_166_flag_1_multi_1727_8332_len_35683_33 or k141_201_flag_0_multi_1844_3512_len_431985_213 or k141_9_flag_0_multi_2784_5739_len_78549_45
2. Superoxide dismutase, EC 1.15.1.1
   2 H+ + 2 Superoxide anion → Hydrogen peroxide + O2  (cytosol)
   Genes: k141_164_flag_0_multi_1391_6167_len_222833_143 or k141_330_flag_0_multi_1390_7355_len_126266_9

Other Amino Acid Metabolism
1. Choline dehydrogenase, EC 1.1.1.1
   Choline + NAD+ → Betaine aldehyde + H+ + NADH  (cytosol)
   Genes: k141_241_flag_0_multi_1404_4439_len_60730_14
2. D amino acid oxidase, EC 1.4.3.19, 1.4.3.3
   D-Alanine + H2O + O2 → Hydrogen peroxide + Ammonium + Pyruvate  (cytosol)
   Genes: k141_53_flag_0_multi_1291_8251_len_177249_56

Folate biosynthesis
1. Dihydroneopterin aldolase
   Dihydroneopterin → 2 Amino 4 hydroxy 6 hydroxymethyl 7 8 dihydropteridine + Glycolaldehyde  (cytosol)
2. Dihydropteroate synthase
   2 Amino 4 hydroxy 6 hydroxymethyl 7 8 dihydropteridine + 4-Aminobenzoate → Dihydropteroate + H2O  (cytosol)

Phenylacetyl-CoA pathway
1. 1,2-Dihydroxy-1,2-dihydrophenylacetyl-CoA Hydratase/Isomerase/Ketothiolase complex
   1,2-Dihydroxy-1,2-dihydrophenylacetyl-CoA + CoA + 2 H2O → (3S)-3-Hydroxyadipyl-CoA + Acetyl-CoA + Hydrogen + H+  (cytosol)
   Genes: k141_287_flag_0_multi_1697_8421_len_129142_20 and k141_287_flag_0_multi_1697_8421_len_129142_23
2. 3-hydroxyadipyl-CoA dehydrogenase
   (3S)-3-Hydroxyadipyl-CoA → Hydrogen + 3-Oxoadipyl-CoA  (cytosol)
   Genes: k141_160_flag_0_multi_1425_8903_len_247029_51

Riboflavin metabolism
1. GTP cyclohydrolase II
   GTP + 3 H2O → 2 5 Diamino 6 hydroxy 4 5 phosphoribosylamino pyrimidine + Formate + 2 H+ + Diphosphate  (cytosol)
   Genes: k141_156_flag_0_multi_1414_1518_len_117468_81 or k141_236_flag_0_multi_1863_0730_len_142823_47
2. Diaminohydroxyphosphoribosylaminopyrimidine deaminase
   2 5 Diamino 6 hydroxy 4 5 phosphoribosylamino pyrimidine + H2O + H+ → 5-Amino-6-(5'-phosphoribosylamino)uracil + Ammonium  (cytosol)
   Genes: k141_201_flag_0_multi_1844_3512_len_431985_61

Alternate Carbon and Nitrogen source, D Amino acids Metabolism
1. Cysteine racemase
   L-Cysteine ⇌ D-Cysteine  (cytosol)
2. Methionine racemase
   L-Methionine ⇌ D-Methionine  (cytosol)

Methane metabolism
1. Formate dehydrogenase, EC 1.2.1.2
   Formate + NAD+ → CO2 + NADH  (cytosol)
   Genes: (k141_201_flag_0_multi_1844_3512_len_431985_164 and k141_201_flag_0_multi_1844_3512_len_431985_166) or (k141_201_flag_0_multi_1844_3512_len_431985_164 and k141_236_flag_0_multi_1863_0730_len_142823_54) or (k141_201_flag_0_multi_1844_3512_len_431985_164 and k141_284_flag_0_multi_1343_7267_len_264416_186)

Iron uptake and metabolism
1. Ferripyoverdine complex formation  P putida KT2440 specific
   Iron (Fe3+) + Pyoverdine P putida specific ⇌ Ferrypyoverdine P putida KT2440 specific  (extracellular space)
   Genes: none (spontaneous)

Galactose metabolism
1. Galactose 1 phosphate uridylyltransferase, EC 2.7.7.10, 2.7.7.64
   Alpha-D-Galactose 1-phosphate + H+ + UTP ⇌ Diphosphate + UDPgalactose  (cytosol)

One carbon pool by folate
1. Glycine cleavage complex, EC 2.1.2.10
   S Aminomethyldihydrolipoylprotein CH6NS2X + 5,6,7,8-Tetrahydrofolate → Dihydrolipolprotein H2S2X + 5,10-Methylenetetrahydrofolate + Ammonium  (cytosol)
   Genes: k141_164_flag_0_multi_1391_6167_len_222833_106

Vitamin B12 and protoheme metabolism
1. GDOCBIK
   Adenosyl cobinamide + GTP ⇌ Adenosyl cobinamide phosphate + GDP + H+  (cytosol)

Putative Transporters
1. D-glucarate transport via proton symport, reversible
   D-Glucarate [extracellular space] + H+ [extracellular space] → D-Glucarate [cytosol] + H+ [cytosol]
   Genes: k141_414_flag_0_multi_1567_5339_len_147642_141
2. 4-aminobutyrate/glutamate antiport
   4-Aminobutanoate [cytosol] + L-Glutamate [extracellular space] ⇌ 4-Aminobutanoate [extracellular space] + L-Glutamate [cytosol]

Calvin cycle/Pentose phosphate pathway
1. Glyoxalase I; Ni-dependent, EC 4.4.1.5
   (R)-S-Lactoylglutathione ⇌ Reduced glutathione + Methylglyoxal  (cytosol)
   Genes: k141_166_flag_1_multi_1727_8332_len_35683_18

Carbohydrate Metabolism
1. Gluconokinase
   ATP + D-Gluconate → 6-Phospho-D-gluconate + ADP + H+  (cytosol)
2. Aldose 1-epimerase, EC 5.1.3.3
   Alpha D-glucose ⇌ D-Glucose  (cytosol)
   Genes: k141_94_flag_1_multi_1672_5449_len_44232_16

Glutathione metabolism
1. Glutathione peroxidase, EC 1.11.1.9
   2 Reduced glutathione + Hydrogen peroxide → Oxidized glutathione + 2 H2O  (extracellular space)
   Genes: k141_34_flag_0_multi_1375_8503_len_110362_27
2. 5-Oxoproline amidohydrolase (ATP-hydrolysing) (ir), EC 3.5.2.9
   5-Oxoproline + ATP + 2 H2O → ADP + L-Glutamate + H+ + Phosphate  (cytosol)
   Genes: k141_393_flag_0_multi_1602_9528_len_95166_4

Hydrogen production
1. Bidirectional [NiFe] Hydrogenase, EC 1.12.1.3, 1.12.1.5
   H+ + NADPH ⇌ Hydrogen + NADP+  (cytosol)

Tyrosine metabolism
1. 2-hydroxyhepta-2,4-diene-1,7-dioate isomerase
   2-Hydroxyhepta-2-4-dienedioate ⇌ 2-Oxohept-3-ene-1,7-dioate  (cytosol)
   Genes: k141_330_flag_0_multi_1390_7355_len_126266_107 or k141_330_flag_0_multi_1390_7355_len_126266_108
2. 2-oxo-hept-3-ene-1,7-dioate hydratase, EC 4.2.1.-
   2-Oxohept-3-ene-1,7-dioate + H2O → 2,4-Dihydroxyhept-2-enedioate  (cytosol)
   Genes: k141_53_flag_0_multi_1291_8251_len_177249_46

Terpenoid backbone biosynthesis
1. Hydroxymethylglutaryl-CoA lyase, EC 4.1.3.4
   Hydroxymethylglutaryl CoA → Acetoacetate + Acetyl-CoA  (cytosol)
   Genes: k141_53_flag_0_multi_1291_8251_len_177249_158

Sulfite metabolism
1. 3-Mercaptopyruvate:Cyanide Sulfurtransferase
   Mercaptopyruvate + Sulfite → Pyruvate + Thiosulfate  (cytosol)

Fatty acid elongation
1. B-ketoacyl synthetase (palmitate, n-C16:0), EC 2.3.1.41, 2.3.1.85
   Acetyl-CoA + 20 H+ + 7 Malonyl CoA + 14 NADPH → 7 CO2 + 8 CoA + 6 H2O + Hexadecanoate (n-C16:0) + 14 NADP+  (cytosol)
   Genes: (k141_115_flag_0_multi_1665_5843_len_100275_8 and k141_160_flag_0_multi_1425_8903_len_247029_122 and k141_160_flag_0_multi_1425_8903_len_247029_123 and k141_384_flag_1_multi_1651_7890_len_34245_16) or (k141_115_flag_0_multi_1665_5843_len_100275_8 and k141_160_flag_0_multi_1425_8903_len_247029_122 and k141_160_flag_0_multi_1425_8903_len_247029_123 and k141_201_flag_0_multi_1844_3512_len_431985_282 and k141_236_flag_0_multi_1863_0730_len_142823_97 and k141_363_flag_1_multi_1888_4775_len_86865_59)

Channel-type facilitator
1. Potassium transport out via proton antiport
   H+ [extracellular space] + Potassium [cytosol] → H+ [cytosol] + Potassium [extracellular space]
   Genes: k141_201_flag_0_multi_1844_3512_len_431985_50 or k141_201_flag_0_multi_1844_3512_len_431985_51 or k141_201_flag_0_multi_1844_3512_len_431985_52 or k141_201_flag_0_multi_1844_3512_len_431985_53 or k141_201_flag_0_multi_1844_3512_len_431985_55 or k141_201_flag_0_multi_1844_3512_len_431985_56

Starch and sucrose metabolism
1. Maltose 6  phosphate glucosidase, EC 3.2.1.122
   H2O + Maltose 6'-phosphate ⇌ D-Glucose 6-phosphate + D-Glucose  (cytosol)
2. Alpha glucosidase, EC 3.2.1.20
   H2O + Maltose → 2 D-Glucose  (cytosol)
   Genes: k141_201_flag_0_multi_1844_3512_len_431985_126

Inositol Metabolism
1. Methylmalonate-semialdehyde dehydrogenase (malonic semialdehyde), EC 1.2.1.18, 1.2.1.27
   CoA + Malonate semialdehyde + NAD+ → Acetyl-CoA + CO2 + NADH  (cytosol)
   Genes: k141_284_flag_0_multi_1343_7267_len_264416_81

NAD Metabolism
1. Nicotinamide ribonucleotide phosphohydrolase, EC 3.1.3.-, 3.1.3.5
   H2O + NMN → Phosphate + N Ribosylnicotinamide  (cytosol)
   Genes: k141_201_flag_0_multi_1844_3512_len_431985_95
2. Purine nucleoside phosphorylase, EC 2.4.2.1
   Phosphate + N Ribosylnicotinamide ⇌ H+ + Nicotinamide + Alpha-D-Ribose 1-phosphate  (cytosol)
   Genes: k141_164_flag_0_multi_1391_6167_len_222833_13 or k141_34_flag_0_multi_1375_8503_len_110362_90

Biomass and maintenance functions
1. Nucleoside-triphosphatase (ATP), EC 3.6.1.15, 3.6.1.3, 3.6.1.5, 3.6.1.8, 3.6.3.1, 3.6.3.10, 3.6.3.11, 3.6.3.12, 3.6.3.14, 3.6.3.15, 3.6.3.16, 3.6.3.17, 3.6.3.18, 3.6.3.19, 3.6.3.2, 3.6.3.20, 3.6.3.21, 3.6.3.22, 3.6.3.23, 3.6.3.24, 3.6.3.25, 3.6.3.26, 3.6.3.27, 3.6.3.28, 3.6.3.29, 3.6.3.3, 3.6.3.30, 3.6.3.31, 3.6.3.32, 3.6.3.33, 3.6.3.34, 3.6.3.35, 3.6.3.36, 3.6.3.37, 3.6.3.38, 3.6.3.39, 3.6.3.4, 3.6.3.40, 3.6.3.41, 3.6.3.42, 3.6.3.43, 3.6.3.44, 3.6.3.46, 3.6.3.47, 3.6.3.48, 3.6.3.49, 3.6.3.5, 3.6.3.50, 3.6.3.51, 3.6.3.52, 3.6.3.53, 3.6.3.54, 3.6.3.6, 3.6.3.7, 3.6.3.8, 3.6.3.9, 3.6.4.1, 3.6.4.10, 3.6.4.11, 3.6.4.12, 3.6.4.13, 3.6.4.2, 3.6.4.3, 3.6.4.4, 3.6.4.5, 3.6.4.6, 3.6.4.7, 3.6.4.8, 3.6.4.9
   ATP + H2O → ADP + H+ + Phosphate  (cytosol)
   Genes: k141_160_flag_0_multi_1425_8903_len_247029_111 or k141_164_flag_0_multi_1391_6167_len_222833_191
2. ATP maintenance requirement, EC 3.6.1.15, 3.6.1.3, 3.6.1.5
   ATP + H2O → ADP + H+ + Phosphate  (cytosol)

TCA cycle
1. Pyruvate carboxylase, EC 6.4.1.1
   ATP + Bicarbonate + Pyruvate → ADP + H+ + Oxaloacetate + Phosphate  (cytosol)
   Genes: k141_160_flag_0_multi_1425_8903_len_247029_24 or k141_53_flag_0_multi_1291_8251_len_177249_156 or k141_53_flag_0_multi_1291_8251_len_177249_157

Phenylalanine metabolism
1. Phenylacetyl-CoA oxygenase/reductase
   Hydrogen + O2 + Phenylacetyl-CoA → 1,2-Dihydroxy-1,2-dihydrophenylacetyl-CoA  (cytosol)
   Genes: k141_287_flag_0_multi_1697_8421_len_129142_14 and k141_287_flag_0_multi_1697_8421_len_129142_17

Aromatic Compounds Degradation, Phenylacetyl CoA Catabolom
1. Phenylpyruvate decarboxylase, EC 4.1.1.-, 4.1.1.43
   H+ + Phenylpyruvate → CO2 + Phenylacetaldehyde  (cytosol)
   Genes: k141_199_flag_0_multi_1701_0134_len_80541_30

Raffinose Metabolism
1. Raffinose hydrolyzing enzyme, EC 3.2.1.26
   H2O + Raffinose → D-Fructose + Melibiose  (cytosol)
   Genes: k141_255_flag_0_multi_2094_4918_len_26991_16

Alternate Carbon source
1. Raffinose hydrolase, EC 3.2.1.26
   H2O + Raffinose → D-Fructose + Melibiose  (periplasm)
   Genes: k141_255_flag_0_multi_2094_4918_len_26991_16

Oxidoreduction of electron transfer metabolites
1. Succinyl-coA reductase (NADPH), EC 1.2.1.76
   H+ + NADPH + Succinyl-CoA ⇌ CoA + NADP+ + Succinic semialdehyde  (cytosol)
   Genes: k141_236_flag_0_multi_1863_0730_len_142823_72

Cofactor and Prosthetic Group Metabolism
1. Hydrogen peroxide reductase (thioredoxin), EC 1.11.1.15, 1.11.1.16
   Hydrogen peroxide + Reduced thioredoxin → 2 H2O + Oxidized thioredoxin  (cytosol)
   Genes: k141_363_flag_1_multi_1888_4775_len_86865_81 or (k141_205_flag_0_multi_1593_2100_len_109631_44 and k141_363_flag_1_multi_1888_4775_len_86865_81) or (k141_330_flag_0_multi_1390_7355_len_126266_10 and k141_360_flag_0_multi_1426_8795_len_142106_79)

Thiamine metabolism
1. Thiamin phosphatase, EC 3.1.3.2
   H2O + Thiamin monophosphate → Phosphate + Thiamin  (cytosol)
2. Thiaminase, EC 3.5.99.2
   H2O + Thiamin → 4-Amino-5-hydroxymethyl-2-methylpyrimidine + 4-Methyl-5-(2-hydroxyethyl)-thiazole + H+  (cytosol)
   Genes: k141_325_flag_0_multi_1538_4822_len_71425_16 or k141_53_flag_0_multi_1291_8251_len_177249_51

Transport, solvent extrusion
1. Toluene  transport out via proton antiport  cytosolexternal
   H+ [periplasm] + Toluene [cytosol] → H+ [cytosol] + Toluene [extracellular space]

Tryptophan metabolism
1. Tryptophan transaminase, EC 2.6.1.27
   2-Oxoglutarate + L-Tryptophan ⇌ L-Glutamate + Indolepyruvate  (cytosol)
   Genes: k141_393_flag_0_multi_1602_9528_len_95166_38 or k141_402_flag_0_multi_1378_2972_len_9092_4

Aminosugar metabolism
1. UDP-N-acetyl-D-glucosamine 2-epimerase (Hydrolysis), EC 3.2.1.183, 5.1.3.14, 5.1.3.7
   H2O + UDP-N-acetyl-D-glucosamine ⇌ N-Acetyl-D-mannosamine + H+ + UDP  (cytosol)
   Genes: k141_201_flag_0_multi_1844_3512_len_431985_315 or k141_284_flag_0_multi_1343_7267_len_264416_15

Cell Wall/Membrane/Envelope Metabolism
1. UDP-N-acetylglucosamine diphosphorylase
   N-Acetyl-D-glucosamine 1-phosphate + UTP + H+ → Diphosphate + UDP-N-acetyl-D-glucosamine  (cytosol)